AGORA2 Escherichia coli EC4437, a genome-scale metabolic model of Escherichia coli EC4437: subsystems with one or two reactions

Polycyclic aromatic hydrocarbon degradation
1. Salicylate hydroxylase (EC 1.14.13.1)
   1-Hydroxy-2-naphthoate + 2 proton + Nicotinamide adenine dinucleotide - reduced + O2 -> 1,2-Naphthalenediol + Carbon dioxide + Water + Nicotinamide adenine dinucleotide  (cytosol)
   Genes: WP_000170147.1
2. salicylate,NADH:oxygen oxidoreductase (1-hydroxylating, decarboxylating), EC 1.14.13.1
   proton + Nicotinamide adenine dinucleotide - reduced + O2 + Salicylic acid, o-Hydroxybenzoic acid -> Catechol + Carbon dioxide + Water + Nicotinamide adenine dinucleotide  (cytosol)
   Genes: WP_000170147.1

Zeatin biosynthesis
1. 2-Isopentenyl-diphosphate:ATP delta2-isopentenyltransferase
   ATP + Dimethylallyl diphosphate + proton <-> Isopentenyladenosine-5-triphosphate + Diphosphate  (cytosol)
   Genes: ECEC4437_RS05855 or WP_000764731.1
2. 2-Isopentenyl-diphosphate:ADP delta2-isopentenyltransferase
   ADP + Dimethylallyl diphosphate + proton <-> Isopnetenyladenosine-5-diphosphate + Diphosphate  (cytosol)
   Genes: ECEC4437_RS05855 or WP_000764731.1

Toluene degradation
1. (3S)-3-Hydroxyacyl-CoA:NAD+ oxidoreductase
   (Hydroxymethylphenyl)succinyl-CoA + Nicotinamide adenine dinucleotide <-> Benzoylsuccinyl-CoA + proton + Nicotinamide adenine dinucleotide - reduced  (cytosol)
   Genes: ECEC4437_RS02340 or ECEC4437_RS10280
2. 4-Carboxymethyl-4-methylbut-2-en-1,4-olide methylmutase
   4-Methylmuconolactone <-> 3-Methylmuconolactone  (cytosol)
   Genes: WP_001295318.1

Carbon fixation pathways in prokaryotes
1. 3-Hydroxypropionyl-CoA hydro-lyase
   3-hydroxypropanoyl-CoA(4-) <-> Water + acryloyl-CoA(4-)  (cytosol)
   Genes: (ECEC4437_RS02340 or ECEC4437_RS10280) or (ECEC4437_RS13240 or WP_001069467.1)

Glycine, serine and threonine metabolism
1. 2-Aminobut-2-enoate aminohydrolase (spontaneous)
   2-Aminobut-2-enoate + Water <-> 2-Oxobutanoate + Ammonium  (cytosol)
   Genes: ECEC4437_RS12790

Atrazine degradation
1. biuret amidohydrolase
   Biuret + Water <-> Allophanate + Ammonium  (cytosol)
   Genes: WP_000114984.1 or ECEC4437_RS05395
2. Biuret amidohydrolase
   Biuret + Water + proton <-> Carbon dioxide + Ammonium + Urea  (cytosol)
   Genes: WP_000114984.1 or ECEC4437_RS05395

Transport, extracellular
1. Benzamide diffusion extracellular to periplasm
   Benzamide [extracellular space] <-> Benzamide [periplasm]

C5-branched dibasic acid metabolism
1. (3S)-citryl-CoA oxaloacetate-lyase (acetyl-CoA-forming)
   (3S)-Citryl-CoA <-> Acetyl-CoA + proton + Oxaloacetate  (cytosol)
   Genes: WP_000478717.1 or ECEC4437_RS17835

Oxidative phosphorylation
1. Cytochrome c peroxidase, EC 1.11.1.5
   2 Ferrocytochrome C + Hydrogen peroxide + 2 proton -> 2 Ferricytochrome c + 2 Water  (cytosol)
   Genes: WP_000784815.1
2. Inorganic Diphosphatase, EC 3.6.1.1
   Water + Diphosphate -> proton + 2 hydrogenphosphate  (cytosol)
   Genes: WP_000055075.1 or ECEC4437_RS00370

Steroid metabolism
1. 3alpha,7alpha,24-trihydroxy-5beta-cholestanoyl-CoA oxidoreductase (NAD)
   25(S)-trihydroxycoprostanoyl-CoA + Nicotinamide adenine dinucleotide <-> 3a,7a-Dihydroxy-5b-24-oxocholestanoyl-CoA + proton + Nicotinamide adenine dinucleotide - reduced  (cytosol)
   Genes: ECEC4437_RS02340 or ECEC4437_RS10280
2. 11-Deoxycorticosterone ketol-isomerase
   11-deoxycorticosterone <-> 20-Hydroxy-3-oxopregn-4-en-21-al  (cytosol)
   Genes: WP_001033899.1 or ECEC4437_RS07820

Biosynthesis of siderophore group nonribosomal peptides
1. isochorismatase, EC 3.3.2.1
   Water + Isochorismate -> 2,3-Dihydro-2,3-dihydroxybenzoate + Pyruvate  (cytosol)
   Genes: ECEC4437_RS21320 or WP_000891621.1
2. 2,3-dihydro-2,3-dihydroxybenzoate dehydrogenase, EC 1.3.1.28
   2,3-Dihydro-2,3-dihydroxybenzoate + Nicotinamide adenine dinucleotide <-> 2,3-Dihydroxybenzoate + proton + Nicotinamide adenine dinucleotide - reduced  (cytosol)
   Genes: ECEC4437_RS21315

Polyketide sugar unit biosynthesis
1. CDP-4-dehydro-3,6-dideoxy-D-glucose:NAD+ 3-oxydoreductase
   CDP-4-dehydro-3-6-dideoxy-D-glucose + Water + Nicotinamide adenine dinucleotide <-> CDP-4-dehydro-6-deoxy-D-glucose + proton + Nicotinamide adenine dinucleotide - reduced  (cytosol)
   Genes: WP_000667043.1 or WP_000643340.1
2. CDP-4-dehydro-3,6-dideoxy-D-glucose:NADP+ 3-oxydoreductase
   CDP-4-dehydro-3-6-dideoxy-D-glucose + Water + Nicotinamide adenine dinucleotide phosphate <-> CDP-4-dehydro-6-deoxy-D-glucose + proton + Nicotinamide adenine dinucleotide phosphate - reduced  (cytosol)
   Genes: WP_000667043.1 or WP_000643340.1

Nicotine degradation
1. 2,3-Dimethylmalate pyruvate-lyase
   2,3-Dimethylmalate <-> Propionate + Pyruvate  (cytosol)
   Genes: WP_000640002.1

Diterpenoid biosynthesis
1. (Gibberellin-9),2-oxoglutarate:oxygen oxidoreductase (3beta-hydroxylating)
   2-Oxoglutarate + Gibberellin A9 + O2 <-> Carbon dioxide + Gibberellin A4 + Succinate  (cytosol)
   Genes: WP_000004024.1
2. (Gibberellin-20),2-oxoglutarate:oxygen oxidoreductase (3beta-hydroxylating)
   2-Oxoglutarate + Gibberellin 20 + O2 -> Carbon dioxide + Gibberellin 1 + Succinate  (cytosol)
   Genes: WP_000004024.1

Heparan sulfate degradation
1. B-galactosidase (Lactulose)
   Water + Lactulose -> D-Fructose + D-Galactose  (cytosol)
   Genes: 1005533.3.4021_12.peg or 1005533.3.601_12.peg

tRNA Charging
1. glutamyl-tRNA reductase, EC 1.2.1.70
   L-Glutamyl-tRNA(Glu) + proton + Nicotinamide adenine dinucleotide phosphate - reduced -> L-Glutamate 1-semialdehyde + Nicotinamide adenine dinucleotide phosphate + tRNA (Glu)  (cytosol)
   Genes: ECEC4437_RS16780 or WP_001299679.1
2. Glutamyl-tRNA synthetase, EC 6.1.1.17
   ATP + L-glutamate + tRNA (Glu) -> AMP + L-Glutamyl-tRNA(Glu) + Diphosphate  (cytosol)
   Genes: ECEC4437_RS09630

Glycosphingolipid metabolism
1. Beta-Galactosidase, EC 3.2.1.23
   gibberellin A1(1-) + Water -> GA2 + D-Galactose  (cytosol)
   Genes: WP_000177947.1 or ECEC4437_RS22495

Arachidonic acid metabolism
1. Glutathione Peroxidase, EC 1.11.1.9
   5(S)-HPETE(1-) + 2 Reduced glutathione -> 5(S)-HETE + Oxidized glutathione + Water  (cytosol)
   Genes: WP_001154193.1 or ECEC4437_RS13940

Bile acid synthesis
1. Propanoyl Coenzyme A C-Acyltransferase cytosolic
   3a,7a-Dihydroxy-5b-24-oxocholestanoyl-CoA + Coenzyme A -> chenodeoxycholoyl coenzyme a + Propanoyl-CoA  (cytosol)
   Genes: WP_001303121.1 or ECEC4437_RS22505
2. Alcohol Dehydrogenase Bile Acid Biosynthesis
   Nicotinamide adenine dinucleotide + 5beta-cholestane-3alpha,7alpha,26-triol <-> proton + Nicotinamide adenine dinucleotide - reduced + 3alpha,7alpha-dihydroxy-5beta-cholestan-26-al  (cytosol)
   Genes: ECEC4437_RS15330 or ECEC4437_RS00200 or ECEC4437_RS16640 or ECEC4437_RS22580 or ECEC4437_RS03815

Histone phosphorylation
1. [Protein]-L-serine epimerase
   Protein serine <-> [Protein]-D-serine  (cytosol)
   Genes: WP_000201819.1 or ECEC4437_RS01720
2. ATP:protein-L-histidine N(pi)-phosphotransferase
   ATP + Protein histidine -> ADP + proton + Protein N-pros-phosphohistidine  (cytosol)
   Genes: ECEC4437_RS06165 or WP_000095707.1 or ECEC4437_RS10500

Limonene and pinene degradation
1. cis-2-Methyl-5-isopropylhexa-2,5-dienal dehydrogenase
   cis-2-Methyl-5-isopropylhexa-2,5-dienal + Water + Nicotinamide adenine dinucleotide <-> cis-2-Methyl-5-isopropylhexa-2,5-dienoic acid + 2 proton + Nicotinamide adenine dinucleotide - reduced  (cytosol)
   Genes: WP_000799956.1 or ECEC4437_RS04775
2. trans-2-Methyl-5-isopropylhexa-2,5-dienal dehydrogenase
   Water + Nicotinamide adenine dinucleotide + trans-2-Methyl-5-isopropylhexa-2,5-dienal <-> 2 proton + Nicotinamide adenine dinucleotide - reduced + trans-2-Methyl-5-isopropylhexa-2,5-dienoic acid  (cytosol)
   Genes: ECEC4437_RS04775 or WP_000799956.1

D-Arginine and D-ornithine metabolism
1. Ornithine racemase
   Ornithine <-> D-ornithinium(1+)  (cytosol)
   Genes: ECEC4437_RS10280 or ECEC4437_RS02340

Cyanoamino acid metabolism
1. (Z)-phenylacetaldehyde-oxime hydro-lyase
   (Z)-Phenylacetaldehyde oxime <-> Benzyl cyanide + Water  (cytosol)
   Genes: ECEC4437_RS16910 or ECEC4437_RS01245

CoA catabolism
1. (R)-Pantetheine Amidohydrolase, EC 3.5.1.92
   Water + pantetheine -> cysteaminium + (R)-Pantothenate  (cytosol)
   Genes: WP_000368529.1 or ECEC4437_RS13780
2. ATP:Pantothenate 4-Phosphotransferase, EC 2.7.1.33
   N-[(R)-pantothenoyl]-L-cysteinate + ATP <-> N-((R)-4-Phosphopantothenoyl)-L-cysteine + ADP + proton  (cytosol)
   Genes: ECEC4437_RS01705

Lipoate metabolism
1. RE1944, EC 2.3.1.65
   ATP + Lipoate <-> lipoyl-AMP(1-) + Diphosphate  (cytosol)
   Genes: ECEC4437_RS31575

Isoquinoline alkaloid biosynthesis
1. (R)-reticuline:NADP+ oxidoreductase
   1,2-Dehydroreticulinium + Nicotinamide adenine dinucleotide phosphate - reduced <-> Nicotinamide adenine dinucleotide phosphate + (R)-Reticuline  (cytosol)
   Genes: ECEC4437_RS04245 or WP_001143832.1
2. S-Adenosyl-L-methionine:unsaturated-phospholipid methyltransferase
   S-Adenosyl-L-methionine + Phospholipid olefinic fatty acid <-> S-Adenosyl-L-homocysteine + proton + Phospholipid methylene fatty acid  (cytosol)
   Genes: ECEC4437_RS02395

Carbon fixation in photosynthetic organisms
1. Sedoheptulose 1,7-bisphosphate 1-phosphohydrolase
   Water + Sedoheptulose 1,7-bisphosphate -> hydrogenphosphate + Sedoheptulose 7-phosphate  (cytosol)
   Genes: ECEC4437_RS12210

Selenoamino acid metabolism
1. Se-Adenosylselenohomocysteine Hydrolase, EC 3.3.1.1
   Water + Se-Adenosylselenohomocysteine -> Adenosine + Selenohomocysteine  (cytosol)
   Genes: WP_000891621.1
2. Selenophosphate Synthase, EC 2.7.9.3
   ATP + Water + Selenide -> AMP + hydrogenphosphate + Selenophosphate  (cytosol)
   Genes: ECEC4437_RS13680 or (WP_001302096.1 or WP_000371930.1)